One subsystem of C_symbiosum (DriesClose/Validation-PaRMMoSaHN), a genome-scale metabolic model of an organism or community that the file does not name: 6 reactions and 3 genes.

1. Trimethylaminoacetate:L-homosysteine S-methyltransferase, EC 2.1.1.5
   Homocysteine + BET => L-Methionine + Dimethylglycine  (cytosol)
   Genes: NOEMGP_19250

2. L-serine ammonia-lyase, EC 4.3.1.17, 4.2.1.13
   L-Serine => Pyruvate + NH3  (cytosol)
   Genes: NOEMGP_02440 and NOEMGP_02445

3. L-Serine hydro-lyase (deaminating), EC 4.3.1.17, 4.2.1.13
   L-Serine <=> H2O + Dehydroalanine  (cytosol)
   Genes: NOEMGP_02440 and NOEMGP_02445

4. 2-Aminoacrylate aminohydrolase, EC 4.3.1.17, 4.2.1.13
   H2O + Dehydroalanine => Pyruvate + NH3  (cytosol)
   Genes: NOEMGP_02440 and NOEMGP_02445

5. 5,10-Methylenetetrahydrofolate:glycine hydroxymethyltransferase, EC 2.1.2.1
   H2O + Glycine + 5-10-Methylenetetrahydrofolate <=> L-Serine + Tetrahydrofolate  (cytosol)

6. 5,10-methylenetetrahydromethanopterin:glycine hydroxymethyltransferase, EC 2.1.2.1
   L-Serine + H4MPT => H2O + Glycine + 5,10-Methylenetetrahydromethanopterin  (cytosol) Closed in the default model.

Subsystem: glycine betaine degradation I